# Cardiolipin Biosynthesis CL(13:0/17:0/a-17:0/18:2(9Z,11Z)) (SMP0195339)

Organism: Homo sapiens
Category: Metabolite Pathway / Metabolic

## Summary
Cardiolipin (CL) is an important component of the inner mitochondrial membrane where it constitutes about 20% of the total lipid composition. It is essential for the optimal function of numerous enzymes that are involved in mitochondrial energy metabolism (Wikipedia). Cardiolipin biosynthesis occurs mainly in the mitochondria, but there also exists an alternative synthesis route for CDP-diacylglycerol that takes place in the endoplasmic reticulum. This second route may supplement this pathway. All membrane-localized enzymes are coloured dark green in the image. First, dihydroxyacetone phosphate (or glycerone phosphate) from glycolysis is used by the cytosolic enzyme glycerol-3-phosphate dehydrogenase [NAD(+)] to synthesize sn-glycerol 3-phosphate. Second, the mitochondrial outer membrane enzyme glycerol-3-phosphate acyltransferase esterifies an acyl-group to the sn-1 position of sn-glycerol 3-phosphate to form 1-acyl-sn-glycerol 3-phosphate (lysophosphatidic acid or LPA). Third, the enzyme 1-acyl-sn-glycerol-3-phosphate acyltransferase converts LPA into phosphatidic acid (PA or 1,2-diacyl-sn-glycerol 3-phosphate) by esterifying an acyl-group to the sn-2 position of the glycerol backbone. PA is then transferred to the inner mitochondrial membrane to continue cardiolipin synthesis. Fourth, magnesium-dependent phosphatidate cytidylyltransferase catalyzes the conversion of PA into CDP-diacylglycerol. Fifth, CDP-diacylglycerol--glycerol-3-phosphate 3-phosphatidyltransferase synthesizes phosphatidylglycerophosphate (PGP). Sixth, phosphatidylglycerophosphatase and protein-tyrosine phosphatase dephosphorylates PGP to form phosphatidylglycerol (PG). Last, cardiolipin synthase catalyzes the synthesis of cardiolipin by transferring a phosphatidyl group from a second CDP-diacylglycerol to PG. It requires a divalent metal cation cofactor.

## Proteins
Glycerol-3-phosphate dehydrogenase [NAD(+)], cytoplasmic (GPD1, P21695); 1-Acyl-sn-glycerol-3-phosphate acyltransferase epsilon (AGPAT5, Q9NUQ2); Phosphatidate cytidylyltransferase 2 (CDS2, O95674); CDP-diacylglycerol--glycerol-3-phosphate 3-phosphatidyltransferase, mitochondrial (PGS1, Q32NB8); Phosphatidylglycerophosphatase and protein-tyrosine phosphatase 1 (PTPMT1, Q8WUK0); Cardiolipin synthase (CRLS1, Q9UJA2); Glycerol-3-phosphate acyltransferase

## Genes in the diagram
GPAM

## Metabolites
CDP-DG(a-17:0/18:2(9Z,11Z)); Coenzyme A; Cytidine monophosphate; Cytidine triphosphate; Dihydroxyacetone phosphate; Glycerol 3-phosphate; Heptadecanoyl-CoA; Hydrogen Ion; NAD; NADH; PG(16:0/16:0); Phosphate; Pyrophosphate; Tridecanoyl-CoA; Water

## Reactions among these elements
1. Dihydroxyacetone phosphate + NADH => Glycerol 3-phosphate + NAD; catalyst: Glycerol-3-phosphate dehydrogenase [NAD(+)], cytoplasmic (GPD1)

## References
PMID 16678169, PMID 21173190, PMID 22409430, PMID 18238778, PMID 16460752, PMID 24549054, PMID 7772607, PMID 14702039, PMID 17974005